Carbon fixation in photosynthetic organisms in Staphylococcus capitis
Subsystem of 29388.0 (lanl/friendlyNets), a genome-scale metabolic model of Staphylococcus capitis. It holds 3 reactions and 3 genes.
The model file names no subsystems; reactions are grouped by the subsystem or pathway that their identifiers have in BiGG, VMH, KEGG or MetaCyc, so a group may be only a fragment of its pathway.

reaction | equation | compartment | EC | gene rule | PMID
rxn01334_c0: Sedoheptulose 1,7-bisphosphate D-glyceraldehyde-3-phosphate-lyase | Sedoheptulose 1,7-bisphosphate <=> D-Erythrose4-phosphate + Glycerone-phosphate | cytosol | 4.1.2.-, 4.1.2.13 | WP_002454092.1 or WP_002453721.1 | -
rxn00785_c0: D-Fructose 6-phosphate:D-glyceraldehyde-3-phosphate glycolaldehyde transferase | D-fructose-6-phosphate + Glyceraldehyde3-phosphate <=> D-Xylulose5-phosphate + D-Erythrose4-phosphate | cytosol | 2.2.1.1 | WP_016898132.1 | -
rxn15060_c0: D-fructose-6-phosphate D-erythrose-4-phosphate-lyase (adding phosphate, acetyl-phosphate-forming) | Phosphate + 6-O-phosphonato-beta-D-fructofuranose => H2O + Acetylphosphate + D-Erythrose4-phosphate | cytosol | 4.1.2.22 | - | -

Genes: WP_002454092.1, WP_002453721.1, WP_016898132.1